Metabolic pathways - Niallia tiangongensis (part 1 of 7)
KEGG pathway ntgc01100
Organism: Niallia tiangongensis (Prokaryotes > Bacteria > Bacilli > Niallia)
Derived from the reference map by orthology, which does not show that the pathway is active here.
Class: Pathway map

Fatty acid biosynthesis, elongation (module M00083, complete in this genome)
1. Acetyl-[acyl-carrier protein] + Malonyl-[acyl-carrier protein] <=> Acetoacetyl-[acp]. Acetyl-[acyl-carrier protein] + Malonyl-[acyl-carrier protein] <=> Acetoacetyl-[acp] + CO2 + Acyl-carrier protein (R04355, EC 2.3.1.179). Catalysed by 3-oxoacyl-[acyl-carrier-protein] synthase II: fabF (AB3U99_06565), AB3U99_17965.
2. Acetoacetyl-[acp] <=> (3R)-3-Hydroxybutanoyl-[acyl-carrier protein]. (3R)-3-Hydroxybutanoyl-[acyl-carrier protein] + NADP+ <=> Acetoacetyl-[acp] + NADPH + H+ (R04533, EC 1.1.1.100). Catalysed by 3-oxoacyl-[acyl-carrier protein] reductase: fabG (AB3U99_09675), AB3U99_10245, AB3U99_20670.
3. (3R)-3-Hydroxybutanoyl-[acyl-carrier protein] <=> But-2-enoyl-[acyl-carrier protein]. (3R)-3-Hydroxybutanoyl-[acyl-carrier protein] <=> But-2-enoyl-[acyl-carrier protein] + H2O (R04428, EC 4.2.1.59). Catalysed by 3-hydroxyacyl-[acyl-carrier-protein] dehydratase: fabZ (AB3U99_12950), fabZ (AB3U99_22440).
4. But-2-enoyl-[acyl-carrier protein] <=> Butyryl-[acp]. Butyryl-[acp] + NAD+ <=> But-2-enoyl-[acyl-carrier protein] + NADH + H+ (R04429, EC 1.3.1.9). Catalysed by enoyl-[acyl-carrier protein] reductase I: fabI (AB3U99_06755). Alternatively: Butyryl-[acp] + NADP+ <=> But-2-enoyl-[acyl-carrier protein] + NADPH + H+ (R04430, EC 1.3.1.10, 1.3.1.104). Catalysed by enoyl-[acyl-carrier protein] reductase I: fabI; enoyl-[acyl-carrier protein] reductase III: fabL (AB3U99_04685).
5. Butyryl-[acp] + Malonyl-[acyl-carrier protein] <=> 3-Oxohexanoyl-[acp]. Butyryl-[acp] + Malonyl-[acyl-carrier protein] <=> 3-Oxohexanoyl-[acp] + CO2 + Acyl-carrier protein (R04952, EC 2.3.1.179). Catalysed by 3-oxoacyl-[acyl-carrier-protein] synthase II: fabF, AB3U99_17965.
6. 3-Oxohexanoyl-[acp] <=> (3R)-3-Hydroxyhexanoyl-[acyl-carrier protein]. (3R)-3-Hydroxyhexanoyl-[acyl-carrier protein] + NADP+ <=> 3-Oxohexanoyl-[acp] + NADPH + H+ (R04953, EC 1.1.1.100). Catalysed by 3-oxoacyl-[acyl-carrier protein] reductase: fabG, AB3U99_10245, AB3U99_20670.
7. (3R)-3-Hydroxyhexanoyl-[acyl-carrier protein] <=> trans-Hex-2-enoyl-[acp]. (3R)-3-Hydroxyhexanoyl-[acyl-carrier protein] <=> trans-Hex-2-enoyl-[acp] + H2O (R04954, EC 4.2.1.59). Catalysed by 3-hydroxyacyl-[acyl-carrier-protein] dehydratase: fabZ.
8. trans-Hex-2-enoyl-[acp] <=> Hexanoyl-[acp]. Hexanoyl-[acp] + NAD+ <=> trans-Hex-2-enoyl-[acp] + NADH + H+ (R04955, EC 1.3.1.9). Catalysed by enoyl-[acyl-carrier protein] reductase I: fabI. Alternatively: Hexanoyl-[acp] + NADP+ <=> trans-Hex-2-enoyl-[acp] + NADPH + H+ (R04956, EC 1.3.1.10, 1.3.1.104). Catalysed by enoyl-[acyl-carrier protein] reductase I: fabI; enoyl-[acyl-carrier protein] reductase III: fabL.
9. Hexanoyl-[acp] + Malonyl-[acyl-carrier protein] <=> 3-Oxooctanoyl-[acp]. Hexanoyl-[acp] + Malonyl-[acyl-carrier protein] <=> 3-Oxooctanoyl-[acp] + CO2 + Acyl-carrier protein (R04957, EC 2.3.1.179). Catalysed by 3-oxoacyl-[acyl-carrier-protein] synthase II: fabF, AB3U99_17965.
10. 3-Oxooctanoyl-[acp] <=> (3R)-3-Hydroxyoctanoyl-[acyl-carrier protein]. (3R)-3-Hydroxyoctanoyl-[acyl-carrier protein] + NADP+ <=> 3-Oxooctanoyl-[acp] + NADPH + H+ (R04536, EC 1.1.1.100). Catalysed by 3-oxoacyl-[acyl-carrier protein] reductase: fabG, AB3U99_10245, AB3U99_20670.
11. (3R)-3-Hydroxyoctanoyl-[acyl-carrier protein] <=> trans-Oct-2-enoyl-[acp]. (3R)-3-Hydroxyoctanoyl-[acyl-carrier protein] <=> trans-Oct-2-enoyl-[acp] + H2O (R04537, EC 4.2.1.59). Catalysed by 3-hydroxyacyl-[acyl-carrier-protein] dehydratase: fabZ.
12. trans-Oct-2-enoyl-[acp] <=> Octanoyl-[acp]. Octanoyl-[acp] + NAD+ <=> trans-Oct-2-enoyl-[acp] + NADH + H+ (R04958, EC 1.3.1.9). Catalysed by enoyl-[acyl-carrier protein] reductase I: fabI. Alternatively: Octanoyl-[acp] + NADP+ <=> trans-Oct-2-enoyl-[acp] + NADPH + H+ (R04959, EC 1.3.1.10, 1.3.1.104). Catalysed by enoyl-[acyl-carrier protein] reductase I: fabI; enoyl-[acyl-carrier protein] reductase III: fabL.
13. Octanoyl-[acp] + Malonyl-[acyl-carrier protein] <=> 3-Oxodecanoyl-[acp]. Octanoyl-[acp] + Malonyl-[acyl-carrier protein] <=> 3-Oxodecanoyl-[acp] + CO2 + Acyl-carrier protein (R04960, EC 2.3.1.179). Catalysed by 3-oxoacyl-[acyl-carrier-protein] synthase II: fabF, AB3U99_17965.
14. 3-Oxodecanoyl-[acp] <=> (3R)-3-Hydroxydecanoyl-[acyl-carrier protein]. (3R)-3-Hydroxydecanoyl-[acyl-carrier protein] + NADP+ <=> 3-Oxodecanoyl-[acp] + NADPH (R04534, EC 1.1.1.100). Catalysed by 3-oxoacyl-[acyl-carrier protein] reductase: fabG, AB3U99_10245, AB3U99_20670.
15. (3R)-3-Hydroxydecanoyl-[acyl-carrier protein] <=> trans-Dec-2-enoyl-[acp]. (3R)-3-Hydroxydecanoyl-[acyl-carrier protein] <=> trans-Dec-2-enoyl-[acp] + H2O (R04535, EC 4.2.1.59). Catalysed by 3-hydroxyacyl-[acyl-carrier-protein] dehydratase: fabZ.
16. trans-Dec-2-enoyl-[acp] <=> Decanoyl-[acp]. Decanoyl-[acp] + NAD+ <=> trans-Dec-2-enoyl-[acp] + NADH + H+ (R04961, EC 1.3.1.9). Catalysed by enoyl-[acyl-carrier protein] reductase I: fabI. Alternatively: Decanoyl-[acp] + NADP+ <=> trans-Dec-2-enoyl-[acp] + NADPH + H+ (R04962, EC 1.3.1.10, 1.3.1.104). Catalysed by enoyl-[acyl-carrier protein] reductase I: fabI; enoyl-[acyl-carrier protein] reductase III: fabL.
17. Decanoyl-[acp] + Malonyl-[acyl-carrier protein] <=> 3-Oxododecanoyl-[acp]. Decanoyl-[acp] + Malonyl-[acyl-carrier protein] <=> 3-Oxododecanoyl-[acp] + CO2 + Acyl-carrier protein (R04963, EC 2.3.1.179). Catalysed by 3-oxoacyl-[acyl-carrier-protein] synthase II: fabF, AB3U99_17965.
18. 3-Oxododecanoyl-[acp] <=> (3R)-3-Hydroxydodecanoyl-[acyl-carrier protein]. (3R)-3-Hydroxydodecanoyl-[acyl-carrier protein] + NADP+ <=> 3-Oxododecanoyl-[acp] + NADPH + H+ (R04964, EC 1.1.1.100). Catalysed by 3-oxoacyl-[acyl-carrier protein] reductase: fabG, AB3U99_10245, AB3U99_20670.
19. (3R)-3-Hydroxydodecanoyl-[acyl-carrier protein] <=> trans-Dodec-2-enoyl-[acp]. (3R)-3-Hydroxydodecanoyl-[acyl-carrier protein] <=> trans-Dodec-2-enoyl-[acp] + H2O (R04965, EC 4.2.1.59). Catalysed by 3-hydroxyacyl-[acyl-carrier-protein] dehydratase: fabZ.
20. trans-Dodec-2-enoyl-[acp] <=> Dodecanoyl-[acyl-carrier protein]. Dodecanoyl-[acyl-carrier protein] + NAD+ <=> trans-Dodec-2-enoyl-[acp] + NADH + H+ (R04724, EC 1.3.1.9). Catalysed by enoyl-[acyl-carrier protein] reductase I: fabI. Alternatively: Dodecanoyl-[acyl-carrier protein] + NADP+ <=> trans-Dodec-2-enoyl-[acp] + NADPH + H+ (R04725, EC 1.3.1.10, 1.3.1.104). Catalysed by enoyl-[acyl-carrier protein] reductase I: fabI; enoyl-[acyl-carrier protein] reductase III: fabL.
21. Dodecanoyl-[acyl-carrier protein] + Malonyl-[acyl-carrier protein] <=> 3-Oxotetradecanoyl-[acp]. Dodecanoyl-[acyl-carrier protein] + Malonyl-[acyl-carrier protein] <=> 3-Oxotetradecanoyl-[acp] + CO2 + Acyl-carrier protein (R04726, EC 2.3.1.179). Catalysed by 3-oxoacyl-[acyl-carrier-protein] synthase II: fabF, AB3U99_17965.
22. 3-Oxotetradecanoyl-[acp] <=> (3R)-3-Hydroxytetradecanoyl-[acyl-carrier protein]. (3R)-3-Hydroxytetradecanoyl-[acyl-carrier protein] + NADP+ <=> 3-Oxotetradecanoyl-[acp] + NADPH + H+ (R04566, EC 1.1.1.100). Catalysed by 3-oxoacyl-[acyl-carrier protein] reductase: fabG, AB3U99_10245, AB3U99_20670.
23. (3R)-3-Hydroxytetradecanoyl-[acyl-carrier protein] <=> trans-Tetradec-2-enoyl-[acp]. (3R)-3-Hydroxytetradecanoyl-[acyl-carrier protein] <=> trans-Tetradec-2-enoyl-[acp] + H2O (R04568, EC 4.2.1.59). Catalysed by 3-hydroxyacyl-[acyl-carrier-protein] dehydratase: fabZ.
24. trans-Tetradec-2-enoyl-[acp] <=> Tetradecanoyl-[acp]. Tetradecanoyl-[acp] + NAD+ <=> trans-Tetradec-2-enoyl-[acp] + NADH + H+ (R04966, EC 1.3.1.9). Catalysed by enoyl-[acyl-carrier protein] reductase I: fabI. Alternatively: Tetradecanoyl-[acp] + NADP+ <=> trans-Tetradec-2-enoyl-[acp] + NADPH + H+ (R04967, EC 1.3.1.10, 1.3.1.104). Catalysed by enoyl-[acyl-carrier protein] reductase I: fabI; enoyl-[acyl-carrier protein] reductase III: fabL.
25. Tetradecanoyl-[acp] + Malonyl-[acyl-carrier protein] <=> 3-Oxohexadecanoyl-[acp]. Tetradecanoyl-[acp] + Malonyl-[acyl-carrier protein] <=> 3-Oxohexadecanoyl-[acp] + CO2 + Acyl-carrier protein (R04968, EC 2.3.1.179). Catalysed by 3-oxoacyl-[acyl-carrier-protein] synthase II: fabF, AB3U99_17965.
26. 3-Oxohexadecanoyl-[acp] <=> (3R)-3-Hydroxypalmitoyl-[acyl-carrier protein]. (3R)-3-Hydroxypalmitoyl-[acyl-carrier protein] + NADP+ <=> 3-Oxohexadecanoyl-[acp] + NADPH + H+ (R04543, EC 1.1.1.100). Catalysed by 3-oxoacyl-[acyl-carrier protein] reductase: fabG, AB3U99_10245, AB3U99_20670.
27. (3R)-3-Hydroxypalmitoyl-[acyl-carrier protein] <=> trans-Hexadec-2-enoyl-[acp]. (3R)-3-Hydroxypalmitoyl-[acyl-carrier protein] <=> trans-Hexadec-2-enoyl-[acp] + H2O (R04544, EC 4.2.1.59). Catalysed by 3-hydroxyacyl-[acyl-carrier-protein] dehydratase: fabZ.
28. trans-Hexadec-2-enoyl-[acp] <=> Hexadecanoyl-[acp]. Hexadecanoyl-[acp] + NAD+ <=> trans-Hexadec-2-enoyl-[acp] + NADH + H+ (R04969, EC 1.3.1.9). Catalysed by enoyl-[acyl-carrier protein] reductase I: fabI. Alternatively: Hexadecanoyl-[acp] + NADP+ <=> trans-Hexadec-2-enoyl-[acp] + NADPH + H+ (R04970, EC 1.3.1.10, 1.3.1.104). Catalysed by enoyl-[acyl-carrier protein] reductase I: fabI; enoyl-[acyl-carrier protein] reductase III: fabL.

Tetrahydrofolate biosynthesis, GTP => THF (module M00126, complete in this genome)
1. GTP <=> Formamidopyrimidine nucleoside triphosphate. GTP + H2O <=> Formamidopyrimidine nucleoside triphosphate (R00428, EC 3.5.4.16). Catalysed by GTP cyclohydrolase IA: folE (AB3U99_08250).
2. Formamidopyrimidine nucleoside triphosphate <=> 2,5-Diaminopyrimidine nucleoside triphosphate. Formamidopyrimidine nucleoside triphosphate + H2O <=> 2,5-Diaminopyrimidine nucleoside triphosphate + Formate (R05046, EC 3.5.4.16). Catalysed by GTP cyclohydrolase IA: folE.
3. 2,5-Diaminopyrimidine nucleoside triphosphate <=> 2,5-Diamino-6-(5'-triphosphoryl-3',4'-trihydroxy-2'-oxopentyl)-amino-4-oxopyrimidine (R05048, EC 3.5.4.16). Catalysed by GTP cyclohydrolase IA: folE.
4. 2,5-Diamino-6-(5'-triphosphoryl-3',4'-trihydroxy-2'-oxopentyl)-amino-4-oxopyrimidine <=> 7,8-Dihydroneopterin 3'-triphosphate. 7,8-Dihydroneopterin 3'-triphosphate + H2O <=> 2,5-Diamino-6-(5'-triphosphoryl-3',4'-trihydroxy-2'-oxopentyl)-amino-4-oxopyrimidine (R04639, EC 3.5.4.16). Catalysed by GTP cyclohydrolase IA: folE.
5. 7,8-Dihydroneopterin 3'-triphosphate <=> Dihydroneopterin phosphate. 7,8-Dihydroneopterin 3'-triphosphate + H2O <=> Dihydroneopterin phosphate + Diphosphate (R04638, EC 3.6.1.67). Catalysed by dihydroneopterin triphosphate diphosphatase: AB3U99_13460.
6. Dihydroneopterin phosphate <=> 7,8-Dihydroneopterin. Reaction R04621. No gene is listed for this step.
* Alternative to steps 5-6: 7,8-Dihydroneopterin 3'-triphosphate <=> 7,8-Dihydroneopterin. 7,8-Dihydroneopterin 3'-triphosphate + 3 H2O <=> 7,8-Dihydroneopterin + 3 Orthophosphate (R04620, EC 3.1.3.1). Catalysed by alkaline phosphatase: AB3U99_15420.
7. 7,8-Dihydroneopterin <=> 6-(Hydroxymethyl)-7,8-dihydropterin. 7,8-Dihydroneopterin <=> Glycolaldehyde + 6-(Hydroxymethyl)-7,8-dihydropterin (R03504, EC 4.1.2.25). Catalysed by 7,8-dihydroneopterin aldolase/epimerase/oxygenase: folB (AB3U99_00485).
8. 6-(Hydroxymethyl)-7,8-dihydropterin <=> 6-Hydroxymethyl-7,8-dihydropterin diphosphate. ATP + 6-(Hydroxymethyl)-7,8-dihydropterin <=> AMP + 6-Hydroxymethyl-7,8-dihydropterin diphosphate (R03503, EC 2.7.6.3). Catalysed by 2-amino-4-hydroxy-6-hydroxymethyldihydropteridine diphosphokinase: folK (AB3U99_00490).
9. From the product of step 7: 6-(Hydroxymethyl)-7,8-dihydropterin <=> Dihydropteroate. 6-(Hydroxymethyl)-7,8-dihydropterin + 4-Aminobenzoate <=> Dihydropteroate + H2O (R03066, EC 2.5.1.15). Catalysed by dihydropteroate synthase: folP (AB3U99_00480).
10. From the product of step 8: 6-Hydroxymethyl-7,8-dihydropterin diphosphate <=> Dihydropteroate. 6-Hydroxymethyl-7,8-dihydropterin diphosphate + 4-Aminobenzoate <=> Diphosphate + Dihydropteroate (R03067, EC 2.5.1.15). Catalysed by dihydropteroate synthase: folP.
11. Dihydropteroate <=> Dihydrofolate. ATP + Dihydropteroate + L-Glutamate <=> ADP + Orthophosphate + Dihydrofolate (R02237, EC 6.3.2.12, 6.3.2.17). Catalysed by dihydrofolate synthase / folylpolyglutamate synthase: AB3U99_16615.
12. Dihydrofolate <=> Tetrahydrofolate. Tetrahydrofolate + NAD+ <=> Dihydrofolate + NADH + H+ (R00936, EC 1.5.1.3). Catalysed by dihydrofolate reductase: AB3U99_13995. Alternatively: Tetrahydrofolate + NADP+ <=> Dihydrofolate + NADPH + H+ (R00939, EC 1.5.1.3). Catalysed by dihydrofolate reductase: AB3U99_13995.

Citrate cycle (TCA cycle, Krebs cycle) (module M00009, complete in this genome)
1. Acetyl-CoA + Oxaloacetate <=> Citrate. Citrate + CoA <=> Acetyl-CoA + H2O + Oxaloacetate (R00351, EC 2.3.3.5). Catalysed by 2-methylcitrate synthase: citZ (AB3U99_17095).
2. Citrate <=> Isocitrate. Citrate <=> cis-Aconitate + H2O (R01325, EC 4.2.1.3). Catalysed by aconitate hydratase A / 2-methylisocitrate dehydratase: acnA (AB3U99_11900). Then: Isocitrate <=> cis-Aconitate + H2O (R01900, EC 4.2.1.3). Catalysed by aconitate hydratase A / 2-methylisocitrate dehydratase: acnA. Alternatively: Citrate <=> Isocitrate (R01324, EC 4.2.1.3). Catalysed by aconitate hydratase A / 2-methylisocitrate dehydratase: acnA.
3. Isocitrate <=> 2-Oxoglutarate. Isocitrate + NADP+ <=> Oxalosuccinate + NADPH + H+ (R01899, EC 1.1.1.42). Catalysed by isocitrate dehydrogenase: icd (AB3U99_17090). Then: Oxalosuccinate <=> 2-Oxoglutarate + CO2 (R00268, EC 1.1.1.42). Catalysed by isocitrate dehydrogenase: icd. Alternatively: Isocitrate + NADP+ <=> 2-Oxoglutarate + CO2 + NADPH + H+ (R00267, EC 1.1.1.42). Catalysed by isocitrate dehydrogenase: icd.
4. 2-Oxoglutarate + Enzyme N6-(lipoyl)lysine => [Dihydrolipoyllysine-residue succinyltransferase] S-succinyldihydrolipoyllysine. 2-Oxoglutarate + Thiamin diphosphate <=> 3-Carboxy-1-hydroxypropyl-ThPP + CO2 (R00621, EC 1.2.4.2). Catalysed by 2-oxoglutarate dehydrogenase E1 component: sucA (AB3U99_12085). Then: 3-Carboxy-1-hydroxypropyl-ThPP + Enzyme N6-(lipoyl)lysine <=> [Dihydrolipoyllysine-residue succinyltransferase] S-succinyldihydrolipoyllysine + Thiamin diphosphate (R03316, EC 1.2.4.2). Catalysed by 2-oxoglutarate dehydrogenase E1 component: sucA. Alternatively: 2-Oxoglutarate + Enzyme N6-(lipoyl)lysine <=> [Dihydrolipoyllysine-residue succinyltransferase] S-succinyldihydrolipoyllysine + CO2 (R01700, EC 1.2.4.2). Catalysed by 2-oxoglutarate dehydrogenase E1 component: sucA.
5. [Dihydrolipoyllysine-residue succinyltransferase] S-succinyldihydrolipoyllysine => Succinyl-CoA + Enzyme N6-(dihydrolipoyl)lysine. Succinyl-CoA + Enzyme N6-(dihydrolipoyl)lysine <=> CoA + [Dihydrolipoyllysine-residue succinyltransferase] S-succinyldihydrolipoyllysine (R02570, EC 2.3.1.61). Catalysed by 2-oxoglutarate dehydrogenase E2 component (dihydrolipoamide succinyltransferase): odhB (AB3U99_12090).
6. Enzyme N6-(dihydrolipoyl)lysine <=> Enzyme N6-(lipoyl)lysine. Enzyme N6-(dihydrolipoyl)lysine + NAD+ <=> Enzyme N6-(lipoyl)lysine + NADH + H+ (R07618, EC 1.8.1.4). Catalysed by dihydrolipoyl dehydrogenase: lpdA (AB3U99_09100), lpdA (AB3U99_15285).
7. Succinyl-CoA <=> Succinate. ATP + Succinate + CoA <=> ADP + Orthophosphate + Succinyl-CoA (R00405, EC 6.2.1.5). Catalysed by succinyl-CoA synthetase alpha subunit: sucD (AB3U99_09820); succinyl-CoA synthetase beta subunit: sucC (AB3U99_09815).
8. Succinate <=> Fumarate. Quinone + Succinate <=> Hydroquinone + Fumarate (R02164, EC 1.3.5.1). Catalysed by succinate dehydrogenase flavoprotein subunit: sdhA (AB3U99_16855); succinate dehydrogenase iron-sulfur subunit: sdhB (AB3U99_16850); succinate dehydrogenase cytochrome b subunit: AB3U99_16860.
9. Fumarate <=> (S)-Malate. (S)-Malate <=> Fumarate + H2O (R01082, EC 4.2.1.2). Catalysed by fumarate hydratase, class I: AB3U99_03635.
10. (S)-Malate <=> Oxaloacetate. (S)-Malate + NAD+ <=> Oxaloacetate + NADH + H+ (R00342, EC 1.1.1.37). Catalysed by malate dehydrogenase: mdh (AB3U99_17085). Alternatively: (S)-Malate + Quinone <=> Oxaloacetate + Hydroquinone (R00361, EC 1.1.5.4). Catalysed by malate dehydrogenase (quinone): AB3U99_23810.

De novo purine biosynthesis, PRPP + glutamine => IMP (module M00048, complete in this genome)
1. 5-Phospho-alpha-D-ribose 1-diphosphate + L-Glutamine <=> 5-Phosphoribosylamine. 5-Phosphoribosylamine + Diphosphate + L-Glutamate <=> L-Glutamine + 5-Phospho-alpha-D-ribose 1-diphosphate + H2O (R01072, EC 2.4.2.14). Catalysed by amidophosphoribosyltransferase: purF (AB3U99_02865).
2. 5-Phosphoribosylamine <=> 5'-Phosphoribosylglycinamide. ATP + 5-Phosphoribosylamine + Glycine <=> ADP + Orthophosphate + 5'-Phosphoribosylglycinamide (R04144, EC 6.3.4.13). Catalysed by phosphoribosylamine---glycine ligase: purD (AB3U99_02885).
3. 5'-Phosphoribosylglycinamide <=> 5'-Phosphoribosyl-N-formylglycinamide. 10-Formyltetrahydrofolate + 5'-Phosphoribosylglycinamide <=> Tetrahydrofolate + 5'-Phosphoribosyl-N-formylglycinamide (R04325, EC 2.1.2.2). Catalysed by phosphoribosylglycinamide formyltransferase 1: purN (AB3U99_02875). Alternatively: Formate + ATP + 5'-Phosphoribosylglycinamide <=> ADP + Orthophosphate + 5'-Phosphoribosyl-N-formylglycinamide (R06974, EC 6.3.1.21). Catalysed by phosphoribosylglycinamide formyltransferase 2: purT (AB3U99_12285).
4. 5'-Phosphoribosyl-N-formylglycinamide <=> 2-(Formamido)-N1-(5'-phosphoribosyl)acetamidine. ATP + 5'-Phosphoribosyl-N-formylglycinamide + L-Glutamine + H2O <=> ADP + Orthophosphate + 2-(Formamido)-N1-(5'-phosphoribosyl)acetamidine + L-Glutamate (R04463, EC 6.3.5.3). Catalysed by phosphoribosylformylglycinamidine synthase subunit PurS: purS (AB3U99_02850); phosphoribosylformylglycinamidine synthase subunit PurQ / glutaminase: purQ (AB3U99_02855); phosphoribosylformylglycinamidine synthase subunit PurL: purL (AB3U99_02860).
5. 2-(Formamido)-N1-(5'-phosphoribosyl)acetamidine <=> Aminoimidazole ribotide. ATP + 2-(Formamido)-N1-(5'-phosphoribosyl)acetamidine <=> ADP + Orthophosphate + Aminoimidazole ribotide (R04208, EC 6.3.3.1). Catalysed by phosphoribosylformylglycinamidine cyclo-ligase: purM (AB3U99_02870).
6. Aminoimidazole ribotide <=> 5-Carboxyamino-1-(5-phospho-D-ribosyl)imidazole. ATP + Aminoimidazole ribotide + HCO3- <=> ADP + Orthophosphate + 5-Carboxyamino-1-(5-phospho-D-ribosyl)imidazole (R07404, EC 6.3.4.18). Catalysed by 5-(carboxyamino)imidazole ribonucleotide synthase: purK (AB3U99_02835).
7. 5-Carboxyamino-1-(5-phospho-D-ribosyl)imidazole <=> 1-(5-Phospho-D-ribosyl)-5-amino-4-imidazolecarboxylate (R07405, EC 5.4.99.18). Catalysed by 5-(carboxyamino)imidazole ribonucleotide mutase: purE (AB3U99_02830).
8. 1-(5-Phospho-D-ribosyl)-5-amino-4-imidazolecarboxylate <=> 1-(5'-Phosphoribosyl)-5-amino-4-(N-succinocarboxamide)-imidazole. ATP + 1-(5-Phospho-D-ribosyl)-5-amino-4-imidazolecarboxylate + L-Aspartate <=> ADP + Orthophosphate + 1-(5'-Phosphoribosyl)-5-amino-4-(N-succinocarboxamide)-imidazole (R04591, EC 6.3.2.6). Catalysed by phosphoribosylaminoimidazole-succinocarboxamide synthase: purC (AB3U99_02845).
9. 1-(5'-Phosphoribosyl)-5-amino-4-(N-succinocarboxamide)-imidazole <=> 1-(5'-Phosphoribosyl)-5-amino-4-imidazolecarboxamide. 1-(5'-Phosphoribosyl)-5-amino-4-(N-succinocarboxamide)-imidazole <=> Fumarate + 1-(5'-Phosphoribosyl)-5-amino-4-imidazolecarboxamide (R04559, EC 4.3.2.2). Catalysed by adenylosuccinate lyase: purB (AB3U99_02840).
10. 1-(5'-Phosphoribosyl)-5-amino-4-imidazolecarboxamide <=> 1-(5'-Phosphoribosyl)-5-formamido-4-imidazolecarboxamide. 10-Formyltetrahydrofolate + 1-(5'-Phosphoribosyl)-5-amino-4-imidazolecarboxamide <=> Tetrahydrofolate + 1-(5'-Phosphoribosyl)-5-formamido-4-imidazolecarboxamide (R04560, EC 2.1.2.3). Catalysed by phosphoribosylaminoimidazolecarboxamide formyltransferase / IMP cyclohydrolase: purH (AB3U99_02880).
11. 1-(5'-Phosphoribosyl)-5-formamido-4-imidazolecarboxamide <=> IMP. IMP + H2O <=> 1-(5'-Phosphoribosyl)-5-formamido-4-imidazolecarboxamide (R01127, EC 3.5.4.10). Catalysed by phosphoribosylaminoimidazolecarboxamide formyltransferase / IMP cyclohydrolase: purH.

Valine/isoleucine biosynthesis, pyruvate => valine / 2-oxobutanoate => isoleucine (module M00019, complete in this genome)
1. Pyruvate <=> (S)-2-Acetolactate. (S)-2-Acetolactate + CO2 <=> 2 Pyruvate (R00226, EC 2.2.1.6). Catalysed by acetolactate synthase I/II/III large subunit: ilvB (AB3U99_16790); acetolactate synthase I/III small subunit: ilvN (AB3U99_16785).
2. (S)-2-Acetolactate <=> 3-Hydroxy-3-methyl-2-oxobutanoic acid (R05071, EC 1.1.1.86). Catalysed by ketol-acid reductoisomerase: ilvC (AB3U99_16780).
3. 3-Hydroxy-3-methyl-2-oxobutanoic acid => (R)-2,3-Dihydroxy-3-methylbutanoate. (R)-2,3-Dihydroxy-3-methylbutanoate + NADP+ <=> 3-Hydroxy-3-methyl-2-oxobutanoic acid + NADPH + H+ (R04440, EC 1.1.1.86). Catalysed by ketol-acid reductoisomerase: ilvC.
* Alternative to steps 2-3: (S)-2-Acetolactate => (R)-2,3-Dihydroxy-3-methylbutanoate. (R)-2,3-Dihydroxy-3-methylbutanoate + NADP+ <=> (S)-2-Acetolactate + NADPH + H+ (R04439, EC 1.1.1.86). Catalysed by ketol-acid reductoisomerase: ilvC.
4. (R)-2,3-Dihydroxy-3-methylbutanoate <=> 3-Methyl-2-oxobutanoic acid. (R)-2,3-Dihydroxy-3-methylbutanoate <=> 3-Methyl-2-oxobutanoic acid + H2O (R04441, EC 4.2.1.9). Catalysed by dihydroxy-acid dehydratase: ilvD (AB3U99_01910).
5. 3-Methyl-2-oxobutanoic acid <=> L-Valine. L-Valine + 2-Oxoglutarate <=> 3-Methyl-2-oxobutanoic acid + L-Glutamate (R01214, EC 2.6.1.42). Catalysed by branched-chain amino acid aminotransferase: AB3U99_12310.
6. New starting compound: 2-Oxobutanoate <=> (S)-2-Aceto-2-hydroxybutanoate. Pyruvate + 2-Oxobutanoate <=> (S)-2-Aceto-2-hydroxybutanoate + CO2 (R08648, EC 2.2.1.6). Catalysed by acetolactate synthase I/II/III large subunit: ilvB; acetolactate synthase I/III small subunit: ilvN.
7. (S)-2-Aceto-2-hydroxybutanoate <=> (R)-3-Hydroxy-3-methyl-2-oxopentanoate (R05069, EC 1.1.1.86). Catalysed by ketol-acid reductoisomerase: ilvC.
8. (R)-3-Hydroxy-3-methyl-2-oxopentanoate => (R)-2,3-Dihydroxy-3-methylpentanoate. (R)-2,3-Dihydroxy-3-methylpentanoate + NADP+ <=> (R)-3-Hydroxy-3-methyl-2-oxopentanoate + NADPH + H+ (R05068, EC 1.1.1.86). Catalysed by ketol-acid reductoisomerase: ilvC.
9. (R)-2,3-Dihydroxy-3-methylpentanoate <=> (S)-3-Methyl-2-oxopentanoic acid. (R)-2,3-Dihydroxy-3-methylpentanoate <=> (S)-3-Methyl-2-oxopentanoic acid + H2O (R05070, EC 4.2.1.9). Catalysed by dihydroxy-acid dehydratase: ilvD.
10. (S)-3-Methyl-2-oxopentanoic acid <=> L-Isoleucine. L-Isoleucine + 2-Oxoglutarate <=> (S)-3-Methyl-2-oxopentanoic acid + L-Glutamate (R02199, EC 2.6.1.42). Catalysed by branched-chain amino acid aminotransferase: AB3U99_12310.

Glycolysis (Embden-Meyerhof pathway), glucose => pyruvate (module M00001, complete in this genome)
1. alpha-D-Glucose <=> alpha-D-Glucose 6-phosphate. ATP + alpha-D-Glucose <=> ADP + alpha-D-Glucose 6-phosphate (R01786, EC 2.7.1.2). Catalysed by glucokinase: AB3U99_15605.
2. alpha-D-Glucose 6-phosphate <=> D-Fructose 6-phosphate (R13199, EC 5.3.1.9). Catalysed by glucose-6-phosphate isomerase: AB3U99_18080.
3. D-Fructose 6-phosphate <=> D-Fructose 1,6-bisphosphate. ATP + D-Fructose 6-phosphate <=> ADP + D-Fructose 1,6-bisphosphate (R00756, EC 2.7.1.11). Catalysed by 6-phosphofructokinase 1: pfkA (AB3U99_17230), AB3U99_19435.
4. D-Fructose 1,6-bisphosphate <=> Glycerone phosphate + D-Glyceraldehyde 3-phosphate (R01068, EC 4.1.2.13). Catalysed by fructose-bisphosphate aldolase, class I: AB3U99_07755; fructose-bisphosphate aldolase, class II: AB3U99_05285, AB3U99_22690.
5. Glycerone phosphate <=> D-Glyceraldehyde 3-phosphate. D-Glyceraldehyde 3-phosphate <=> Glycerone phosphate (R01015, EC 5.3.1.1). Catalysed by triosephosphate isomerase (TIM): tpiA (AB3U99_19155).
6. D-Glyceraldehyde 3-phosphate <=> 3-Phospho-D-glyceroyl phosphate. D-Glyceraldehyde 3-phosphate + Orthophosphate + NAD+ <=> 3-Phospho-D-glyceroyl phosphate + NADH + H+ (R01061, EC 1.2.1.12, 1.2.1.59). Catalysed by glyceraldehyde 3-phosphate dehydrogenase (phosphorylating): gap (AB3U99_19165); glyceraldehyde-3-phosphate dehydrogenase (NAD(P)+) (phosphorylating): AB3U99_12805. Alternatively: D-Glyceraldehyde 3-phosphate + Orthophosphate + NADP+ <=> 3-Phospho-D-glyceroyl phosphate + NADPH + H+ (R01063, EC 1.2.1.59). Catalysed by glyceraldehyde-3-phosphate dehydrogenase (NAD(P)+) (phosphorylating): AB3U99_12805.
7. 3-Phospho-D-glyceroyl phosphate <=> 3-Phospho-D-glycerate. ATP + 3-Phospho-D-glycerate <=> ADP + 3-Phospho-D-glyceroyl phosphate (R01512, EC 2.7.2.3). Catalysed by phosphoglycerate kinase: pgk (AB3U99_19160).
8. 3-Phospho-D-glycerate <=> 2-Phospho-D-glycerate. 2-Phospho-D-glycerate <=> 3-Phospho-D-glycerate (R01518, EC 5.4.2.11, 5.4.2.12). Catalysed by 2,3-bisphosphoglycerate-dependent phosphoglycerate mutase: AB3U99_06355, gpmA (AB3U99_10225), AB3U99_13575; 2,3-bisphosphoglycerate-independent phosphoglycerate mutase: gpmI (AB3U99_19150).
9. 2-Phospho-D-glycerate <=> Phosphoenolpyruvate. 2-Phospho-D-glycerate <=> Phosphoenolpyruvate + H2O (R00658, EC 4.2.1.11). Catalysed by enolase 1/2/3: eno (AB3U99_19145).
10. Phosphoenolpyruvate <=> Pyruvate. ATP + Pyruvate <=> ADP + Phosphoenolpyruvate (R00200, EC 2.7.1.40). Catalysed by pyruvate kinase: pyk (AB3U99_17225).

Histidine biosynthesis, PRPP => histidine (module M00026, complete in this genome)
1. 5-Phospho-alpha-D-ribose 1-diphosphate <=> 1-(5-Phospho-D-ribosyl)-ATP. 1-(5-Phospho-D-ribosyl)-ATP + Diphosphate <=> ATP + 5-Phospho-alpha-D-ribose 1-diphosphate (R01071, EC 2.4.2.17). Catalysed by ATP phosphoribosyltransferase: hisG (AB3U99_19260).
2. 1-(5-Phospho-D-ribosyl)-ATP <=> Phosphoribosyl-AMP. 1-(5-Phospho-D-ribosyl)-ATP + H2O <=> Phosphoribosyl-AMP + Diphosphate (R04035, EC 3.6.1.31). Catalysed by phosphoribosyl-AMP cyclohydrolase / phosphoribosyl-ATP pyrophosphohydrolase: hisIE (AB3U99_19230).
3. Phosphoribosyl-AMP <=> 5-(5-Phospho-D-ribosylaminoformimino)-1-(5-phosphoribosyl)-imidazole-4-carboxamide. Phosphoribosyl-AMP + H2O <=> 5-(5-Phospho-D-ribosylaminoformimino)-1-(5-phosphoribosyl)-imidazole-4-carboxamide (R04037, EC 3.5.4.19). Catalysed by phosphoribosyl-AMP cyclohydrolase / phosphoribosyl-ATP pyrophosphohydrolase: hisIE.
4. 5-(5-Phospho-D-ribosylaminoformimino)-1-(5-phosphoribosyl)-imidazole-4-carboxamide <=> N-(5'-Phospho-D-1'-ribulosylformimino)-5-amino-1-(5''-phospho-D-ribosyl)-4-imidazolecarboxamide (R04640, EC 5.3.1.16). Catalysed by phosphoribosylformimino-5-aminoimidazole carboxamide ribotide isomerase: hisA (AB3U99_19240).
5. N-(5'-Phospho-D-1'-ribulosylformimino)-5-amino-1-(5''-phospho-D-ribosyl)-4-imidazolecarboxamide <=> D-erythro-1-(Imidazol-4-yl)glycerol 3-phosphate. N-(5'-Phospho-D-1'-ribulosylformimino)-5-amino-1-(5''-phospho-D-ribosyl)-4-imidazolecarboxamide + L-Glutamine <=> D-erythro-1-(Imidazol-4-yl)glycerol 3-phosphate + 1-(5'-Phosphoribosyl)-5-amino-4-imidazolecarboxamide + L-Glutamate (R04558, EC 4.3.2.10). Catalysed by imidazole glycerol-phosphate synthase subunit HisF: hisF (AB3U99_19235); imidazole glycerol-phosphate synthase subunit HisH: hisH (AB3U99_19245).
6. D-erythro-1-(Imidazol-4-yl)glycerol 3-phosphate <=> 3-(Imidazol-4-yl)-2-oxopropyl phosphate. D-erythro-1-(Imidazol-4-yl)glycerol 3-phosphate <=> 3-(Imidazol-4-yl)-2-oxopropyl phosphate + H2O (R03457, EC 4.2.1.19). Catalysed by imidazoleglycerol-phosphate dehydratase: hisB (AB3U99_19250).
7. 3-(Imidazol-4-yl)-2-oxopropyl phosphate <=> L-Histidinol phosphate. L-Histidinol phosphate + 2-Oxoglutarate <=> 3-(Imidazol-4-yl)-2-oxopropyl phosphate + L-Glutamate (R03243, EC 2.6.1.9). Catalysed by histidinol-phosphate aminotransferase: hisC (AB3U99_14490).
8. L-Histidinol phosphate <=> L-Histidinol. L-Histidinol phosphate + H2O <=> L-Histidinol + Orthophosphate (R03013, EC 3.1.3.15). Catalysed by histidinol-phosphatase (PHP family): AB3U99_12975, hisJ (AB3U99_17400).
9. L-Histidinol <=> L-Histidinal. L-Histidinol + NAD+ <=> L-Histidinal + NADH + H+ (R03012, EC 1.1.1.23). Catalysed by histidinol dehydrogenase: hisD (AB3U99_19255).
10. L-Histidinal <=> L-Histidine. L-Histidinal + H2O + NAD+ <=> L-Histidine + NADH + H+ (R01163, EC 1.1.1.23). Catalysed by histidinol dehydrogenase: hisD.

Menaquinone biosynthesis, chorismate (+ polyprenyl-PP) => menaquinol (module M00116, complete in this genome)
1. Chorismate <=> Isochorismate (R01717, EC 5.4.4.2). Catalysed by menaquinone-specific isochorismate synthase: AB3U99_17775.
2. Isochorismate <=> 2-Succinyl-5-enolpyruvyl-6-hydroxy-3-cyclohexene-1-carboxylate. Isochorismate + 2-Oxoglutarate <=> 2-Succinyl-5-enolpyruvyl-6-hydroxy-3-cyclohexene-1-carboxylate + CO2 (R08165, EC 2.2.1.9). Catalysed by 2-succinyl-5-enolpyruvyl-6-hydroxy-3-cyclohexene-1-carboxylate synthase: menD (AB3U99_17770).
3. 2-Succinyl-5-enolpyruvyl-6-hydroxy-3-cyclohexene-1-carboxylate <=> (1R,6R)-6-Hydroxy-2-succinylcyclohexa-2,4-diene-1-carboxylate. 2-Succinyl-5-enolpyruvyl-6-hydroxy-3-cyclohexene-1-carboxylate <=> (1R,6R)-6-Hydroxy-2-succinylcyclohexa-2,4-diene-1-carboxylate + Pyruvate (R08166, EC 4.2.99.20). Catalysed by 2-succinyl-6-hydroxy-2,4-cyclohexadiene-1-carboxylate synthase: menH (AB3U99_17765).
4. (1R,6R)-6-Hydroxy-2-succinylcyclohexa-2,4-diene-1-carboxylate <=> 2-Succinylbenzoate. 2-Succinylbenzoate + H2O <=> (1R,6R)-6-Hydroxy-2-succinylcyclohexa-2,4-diene-1-carboxylate (R04031, EC 4.2.1.113). Catalysed by o-succinylbenzoate synthase: menC (AB3U99_16270).
5. 2-Succinylbenzoate <=> 2-Succinylbenzoyl-CoA. ATP + 2-Succinylbenzoate + CoA <=> AMP + Diphosphate + 2-Succinylbenzoyl-CoA (R04030, EC 6.2.1.26). Catalysed by o-succinylbenzoate---CoA ligase: AB3U99_17755.
6. 2-Succinylbenzoyl-CoA <=> 1,4-Dihydroxy-2-naphthoyl-CoA. 2-Succinylbenzoyl-CoA <=> 1,4-Dihydroxy-2-naphthoyl-CoA + H2O (R07263, EC 4.1.3.36). Catalysed by naphthoate synthase: menB (AB3U99_17760).
7. 1,4-Dihydroxy-2-naphthoyl-CoA <=> 1,4-Dihydroxy-2-naphthoate. 1,4-Dihydroxy-2-naphthoyl-CoA + H2O <=> 1,4-Dihydroxy-2-naphthoate + CoA (R07262, EC 3.1.2.28). Catalysed by 1,4-dihydroxy-2-naphthoyl-CoA hydrolase: AB3U99_18650.
8. 1,4-Dihydroxy-2-naphthoate + all-trans-Polyprenyl diphosphate <=> Demethylmenaquinol. all-trans-Polyprenyl diphosphate + 1,4-Dihydroxy-2-naphthoate <=> Demethylmenaquinol + Diphosphate + CO2 (R10757, EC 2.5.1.74). Catalysed by 1,4-dihydroxy-2-naphthoate polyprenyltransferase: AB3U99_15315.
9. Demethylmenaquinol <=> Menaquinol. Demethylmenaquinol + S-Adenosyl-L-methionine <=> Menaquinol + S-Adenosyl-L-homocysteine (R09736, EC 2.1.1.163). Catalysed by demethylmenaquinone methyltransferase / 2-methoxy-6-polyprenyl-1,4-benzoquinol methylase: AB3U99_14525.

Lysine biosynthesis, acetyl-DAP pathway, aspartate => lysine (module M00525, complete in this genome)
1. L-Aspartate <=> 4-Phospho-L-aspartate. ATP + L-Aspartate <=> ADP + 4-Phospho-L-aspartate (R00480, EC 2.7.2.4). Catalysed by aspartate kinase: AB3U99_03305, dapG (AB3U99_10165), AB3U99_16875.
2. 4-Phospho-L-aspartate <=> L-Aspartate 4-semialdehyde. L-Aspartate 4-semialdehyde + Orthophosphate + NADP+ <=> 4-Phospho-L-aspartate + NADPH + H+ (R02291, EC 1.2.1.11). Catalysed by aspartate-semialdehyde dehydrogenase: AB3U99_10160.
3. L-Aspartate 4-semialdehyde <=> (2S,4S)-4-Hydroxy-2,3,4,5-tetrahydrodipicolinate. L-Aspartate 4-semialdehyde + Pyruvate <=> (2S,4S)-4-Hydroxy-2,3,4,5-tetrahydrodipicolinate + H2O (R10147, EC 4.3.3.7). Catalysed by 4-hydroxy-tetrahydrodipicolinate synthase: dapA (AB3U99_10170).
